One subsystem of iCY1106_github_orig (zoey-rw/soil_microbe_GEMs), a genome-scale metabolic model of an organism or community that the file does not name: 30 reactions and 33 genes.

1. aldehyde dehydrogenase (NAD+), EC 1.2.1.3
   water + nad+ + N4-Acetylaminobutanal → 2 H+ + NADH + 4-Acetamidobutanoate  (cytoplasm)
   Genes: (MA-073-414) or (MA-115-3) or (MA-090-227) or (MA-173-218)

2. aldehyde dehydrogenase (NAD+), EC 1.2.1.3
   nad+ + water + N4-Acetylaminobutanal → NADH + 2 H+ + 4-Acetamidobutanoate  (mitochondrion)
   Genes: (MA-173-218) or (MA-184-103)

3. L-4-hydroxyglutamate semialdehyde dehydrogenase, EC 1.5.99.8
   water + nad+ + L-4-hydroxyglutamate semialdehyde → 2 H+ + NADH + l-erythro-4-hydroxyglutamate  (cytoplasm)
   Genes: (MA-073-185) or (MA-067-203)

4. L-aspartate:2-oxoglutarate aminotransferase, EC 2.6.1.1
   2-oxoglutarate + l-erythro-4-hydroxyglutamate ⇌ l-glutamate + D-4-Hydroxy-2-oxoglutarate  (cytoplasm)
   Genes: MA-189-169

5. non enzymatic
   H+ + water + (S)-1-pyrroline-5-carboxylate ⇌ L-glutamic 5-semialdehyde  (mitochondrion)

6. 1-pyrroline-5-carboxylate dehydrogenase, EC 1.5.1.12
   nicotinamide adenine dinucleotide phosphate + water + L-glutamic 5-semialdehyde → NADPH + 2 H+ + l-glutamate  (mitochondrion)
   Genes: (MA-120-95) or (MA-153-270)

7. Gamma-glutamyl kinase, glutamate kinase, EC 2.7.2.11
   adenosine 5'-triphosphate + l-glutamate → adenosine 5'-diphosphate + alpha-d-glutamyl phosphate  (mitochondrion)
   Genes: MA-213-623

8. Amino-acid N-acetyltransferase, EC 2.3.1.1
   acetyl coenzyme a + l-glutamate → coenzyme a + H+ + n-acetyl-l-glutamate  (mitochondrion)
   Genes: MA-213-613

9. Glutamate N-acetyltransferase, EC 2.3.1.35
   l-glutamate + n2-acetyl-l-ornithine → n-acetyl-l-glutamate + l-ornithine  (mitochondrion)
   Genes: MA-162-60

10. ornithine cyclodeaminase, EC 4.3.1.12
   l-ornithine → ammonia + l-proline  (mitochondrion)
   Genes: MA-153-516

11. Ornithine carbamoyltransferase, EC 2.1.3.3
   carbamoyl phosphate + l-ornithine ⇌ orthophosphate + l-citrulline  (mitochondrion)
   Genes: MA-326-106

12. acetylornithine transaminase, EC 2.6.1.11
   l-glutamate + n-acetyl-l-glutamate 5-semialdehyde ⇌ 2-oxoglutarate + n2-acetyl-l-ornithine  (mitochondrion)
   Genes: MA-055-99

13. L-aspartate:2-oxoglutarate aminotransferase, EC 2.6.1.1
   2-oxoglutarate + l-erythro-4-hydroxyglutamate ⇌ l-glutamate + D-4-Hydroxy-2-oxoglutarate  (mitochondrion)
   Genes: (MA-162-320) or (MA-334-14)

14. N-Acetyl-gamma-glutamyl-phosphate reductase, EC 1.2.1.38
   NADPH + 2 H+ + N-Acetyl-L-glutamyl 5-phosphate ⇌ nicotinamide adenine dinucleotide phosphate + orthophosphate + n-acetyl-l-glutamate 5-semialdehyde  (mitochondrion)
   Genes: MA-139-32

15. non enzymatic
   L-4-hydroxyglutamate semialdehyde ⇌ H+ + water + l-1-pyrroline-3-hydroxy-5-carboxylate  (cytoplasm)

16. Pyrroline-5-carboxylate reductase, EC 1.5.1.2
   2 H+ + NADPH + l-1-pyrroline-3-hydroxy-5-carboxylate → nicotinamide adenine dinucleotide phosphate + trans-4-hydroxy-l-proline  (cytoplasm)
   Genes: (MA-101-322) or (MA-139-182) or (MA-210-303)

17. hydroxyproline oxidase, EC 1.5.-.-
   Flavin adenine dinucleotide oxidized [mitochondrion] + trans-4-hydroxy-l-proline [cytoplasm] → H+ [mitochondrion] + Flavin adenine dinucleotide reduced [mitochondrion] + l-1-pyrroline-3-hydroxy-5-carboxylate [cytoplasm]
   Genes: (MA-120-428) or (MA-120-429)

18. Pyrroline-5-carboxylate reductase, EC 1.5.1.2
   2 H+ + NADH + l-1-pyrroline-3-hydroxy-5-carboxylate → nad+ + trans-4-hydroxy-l-proline  (cytoplasm)
   Genes: (MA-101-322) or (MA-139-182) or (MA-210-303)

19. pyrroline-5-carboxylate reductase, EC 1.5.1.2
   2 water + nad+ + l-1-pyrroline-3-hydroxy-5-carboxylate → H+ + NADH + l-erythro-4-hydroxyglutamate  (cytoplasm)
   Genes: (MA-101-322) or (MA-139-182) or (MA-210-303)

20. glutamate-5-semialdehyde dehydrogenase, EC 1.2.1.41
   2 H+ + NADPH + alpha-d-glutamyl phosphate ⇌ orthophosphate + nicotinamide adenine dinucleotide phosphate + l-glutamate 5-semialdehyde  (cytoplasm)
   Genes: MA-297-233

21. 1-pyrroline-5-carboxylate dehydrogenase, EC 1.5.1.12
   water + nicotinamide adenine dinucleotide phosphate + l-glutamate 5-semialdehyde → 2 H+ + NADPH + l-glutamate  (cytoplasm)
   Genes: MA-153-270

22. non enzymatic
   H+ + water + (S)-1-pyrroline-5-carboxylate ⇌ l-glutamate 5-semialdehyde  (cytoplasm)

23. Arginase (argA), EC 3.5.3.1
   water + l-arginine → l-ornithine + Urea  (cytoplasm)
   Genes: (MA-162-185) or (MA-189-226)

24. Ornithine decarboxylase, EC 4.1.1.17
   H+ + l-ornithine → carbon dioxide + putrescine  (cytoplasm)
   Genes: (MA-162-267) or (MA-189-336)

25. diamine N-acetyltransferase, EC 2.3.1.57
   acetyl coenzyme a + putrescine → H+ + coenzyme a + N-acetylputrescine  (cytoplasm)
   Genes: MA-073-92

26. ornithine aminotransferase, EC 2.6.1.13
   2-oxoglutarate + l-ornithine → l-glutamate + l-glutamate 5-semialdehyde  (cytoplasm)
   Genes: MA-213-427

27. Urease, EC 3.5.1.5
   2 H+ + water + Urea → carbon dioxide + 2 ammonia  (cytoplasm)
   Genes: MA-153-266

28. aminoacylase?, EC 3.5.1.14
   water + n2-acetyl-l-ornithine → acetate + l-ornithine  (cytoplasm)
   Genes: MA-326-183

29. Pyrroline-5-carboxylate reductase, EC 1.5.1.2
   2 H+ + NADPH + (S)-1-pyrroline-5-carboxylate ⇌ nicotinamide adenine dinucleotide phosphate + l-proline  (cytoplasm)
   Genes: (MA-101-322) or (MA-139-182) or (MA-210-303)

30. Proline dehydrogenase, EC 1.5.99.8
   nad+ + l-proline → 2 H+ + NADH + (S)-1-pyrroline-5-carboxylate  (cytoplasm)
   Genes: (MA-073-185) or (MA-067-203)

Subsystem: Amino Acid Metabolism:Arginine and proline metabolism